A KEGG organism pathway
Organism: Streptococcus mutans LJ23 (serotype k) (Prokaryotes > Bacteria > Bacilli > Streptococcus) (part 3 of 4)
Genes are placed on KEGG's reference pathway by orthology. The organism may not use every step.

## Further reactions
* D-Glycerate <=> 2-Phospho-D-glycerate. D-Glycerate + ATP <=> 2-Phospho-D-glycerate + ADP (R08572, EC 2.7.1.165). Catalysed by glycerate 2-kinase: grk (SMULJ23_0802).
* alpha-D-Glucose 6-phosphate <=> beta-D-Glucose 6-phosphate (R02739, EC 5.3.1.9). Catalysed by glucose-6-phosphate isomerase: pgi.
* L-Glutamate <=> L-Glutamyl-tRNA(Glu). tRNA(Glu) + L-Glutamate + ATP <=> L-Glutamyl-tRNA(Glu) + Diphosphate + AMP (R05578, EC 6.1.1.24). Catalysed by nondiscriminating glutamyl-tRNA synthetase: gltX (SMULJ23_1641).
* Protoporphyrin <=> Heme. Protoporphyrin + Fe2+ <=> Heme + 2 H+ (R00310, EC 4.98.1.1). Catalysed by protoporphyrin/coproporphyrin ferrochelatase: hemG (SMULJ23_1806).
* 2-Phosphoglycolate <=> Glycolate. 2-Phosphoglycolate + H2O <=> Glycolate + Orthophosphate (R01334, EC 3.1.3.18). Catalysed by phosphoglycolate phosphatase: SMULJ23_0800.
* Glycine <=> Ammonia. Glycine + Tetrahydrofolate + NAD+ <=> 5,10-Methylenetetrahydrofolate + Ammonia + CO2 + NADH + H+ (R01221, EC 1.4.1.27). Catalysed by dihydrolipoyl dehydrogenase: adhD (SMULJ23_0108), pdhD (SMULJ23_0685).
* Uridine <=> alpha-D-Ribose 1-phosphate. Uridine + Orthophosphate <=> Uracil + alpha-D-Ribose 1-phosphate (R01876, EC 2.4.2.2). Catalysed by pyrimidine-nucleoside phosphorylase: pdp (SMULJ23_0915).
* Guanosine <=> alpha-D-Ribose 1-phosphate. Guanosine + Orthophosphate <=> Guanine + alpha-D-Ribose 1-phosphate (R02147, EC 2.4.2.1). Catalysed by purine-nucleoside phosphorylase: punA (SMULJ23_0824); purine-nucleoside phosphorylase: deoD (SMULJ23_0826).
* 5-Amino-6-(5'-phospho-D-ribitylamino)uracil <=> 5-Amino-6-(1-D-ribitylamino)uracil. 5-Amino-6-(5'-phospho-D-ribitylamino)uracil + H2O <=> 5-Amino-6-(1-D-ribitylamino)uracil + Orthophosphate (R07280, EC 3.1.3.104). Catalysed by 5-amino-6-(5-phospho-D-ribitylamino)uracil phosphatase: SMULJ23_1573.
* Riboflavin <=> FMN. ATP + Riboflavin <=> ADP + FMN (R00549, EC 2.7.1.26). Catalysed by riboflavin kinase / FMN adenylyltransferase: ribC (SMULJ23_0897).
* FMN <=> FAD. ATP + FMN <=> Diphosphate + FAD (R00161, EC 2.7.7.2). Catalysed by riboflavin kinase / FMN adenylyltransferase: ribC.
* Adenylyl-[sulfur-carrier protein] <=> Thiocarboxy-[sulfur-carrier protein]. [Enzyme]-S-sulfanylcysteine + Adenylyl-[sulfur-carrier protein] + Reduced acceptor <=> AMP + Thiocarboxy-[sulfur-carrier protein] + [Enzyme]-cysteine + Acceptor (R07461, EC 2.8.1.4). Catalysed by tRNA uracil 4-sulfurtransferase: thiI (SMULJ23_1169).
* Coproporphyrin III <=> Fe-coproporphyrin III. Fe-coproporphyrin III + 2 H+ <=> Coproporphyrin III + Fe2+ (R11329, EC 4.99.1.9). Catalysed by protoporphyrin/coproporphyrin ferrochelatase: hemG.
* Nicotinate D-ribonucleotide <=> Deamino-NAD+. ATP + Nicotinate D-ribonucleotide <=> Diphosphate + Deamino-NAD+ (R03005, EC 2.7.7.18). Catalysed by nicotinate-nucleotide adenylyltransferase: nadD (SMULJ23_0346).
* Deamino-NAD+ <=> NAD+. ATP + Deamino-NAD+ + Ammonia <=> AMP + Diphosphate + NAD+ (R00189, EC 6.3.1.5). Catalysed by NAD+ synthase: nadE (SMULJ23_1522).
* Oxaloacetate + Propanoyl-CoA <=> 2-Methylcitrate. 2-Methylcitrate + CoA <=> Propanoyl-CoA + Oxaloacetate + H2O (R00931, EC 2.3.3.5). Catalysed by 2-methylcitrate synthase: citZ.
* (Z)-But-2-ene-1,2,3-tricarboxylate <=> (2S,3R)-3-Hydroxybutane-1,2,3-tricarboxylate. (2S,3R)-3-Hydroxybutane-1,2,3-tricarboxylate <=> (Z)-But-2-ene-1,2,3-tricarboxylate + H2O (R04425, EC 4.2.1.99). Catalysed by aconitate hydratase A / 2-methylisocitrate dehydratase: citB.
* L-Leucine <=> 4-Methyl-2-oxopentanoate. L-Leucine + 2-Oxoglutarate <=> 4-Methyl-2-oxopentanoate + L-Glutamate (R01090, EC 2.6.1.42). Catalysed by branched-chain amino acid aminotransferase: ilvE.
* Enzyme N6-(dihydrolipoyl)lysine <=> Enzyme N6-(lipoyl)lysine. Enzyme N6-(dihydrolipoyl)lysine + NAD+ <=> Enzyme N6-(lipoyl)lysine + NADH + H+ (R07618, EC 1.8.1.4). Catalysed by dihydrolipoyl dehydrogenase: adhD, pdhD.
* D-Fructose 6-phosphate <=> D-Mannose 6-phosphate. D-Mannose 6-phosphate <=> D-Fructose 6-phosphate (R00772, EC 5.3.1.8). Catalysed by mannose-6-phosphate isomerase: manA (SMULJ23_0319).
* 4-(Cytidine 5'-diphospho)-2-C-methyl-D-erythritol <=> 2-Phospho-4-(cytidine 5'-diphospho)-2-C-methyl-D-erythritol. 4-(Cytidine 5'-diphospho)-2-C-methyl-D-erythritol + ATP <=> 2-Phospho-4-(cytidine 5'-diphospho)-2-C-methyl-D-erythritol + ADP (R05634, EC 2.7.1.148). Catalysed by 4-diphosphocytidyl-2-C-methyl-D-erythritol kinase: ipk (SMULJ23_0184).
* Pyruvate <=> L-Alanine. L-Alanine + 2-Oxoglutarate <=> Pyruvate + L-Glutamate (R00258, EC 2.6.1.2). Catalysed by alanine-synthesizing transaminase: yfbQ (SMULJ23_0331).
* Anthraniloyl-CoA <=> 2-Methylquinolin-4-ol. Anthraniloyl-CoA + 2 Malonyl-CoA <=> 2-Methylquinolin-4-ol + 3 CO2 + 3 CoA (R12049, EC 2.3.1.-). Catalysed by acyl carrier protein: acpP (SMULJ23_0023), acp (SMULJ23_0395).
* Indoleglycerol phosphate <=> Indole. Indoleglycerol phosphate <=> Indole + D-Glyceraldehyde 3-phosphate (R02340, EC 4.2.1.20). Catalysed by tryptophan synthase alpha chain: trpA; tryptophan synthase beta chain: trpB.
* 5,10-Methylenetetrahydrofolate <=> 5-Methyltetrahydrofolate. 5-Methyltetrahydrofolate + NAD+ <=> 5,10-Methylenetetrahydrofolate + NADH + H+ (R07168, EC 1.5.1.54). Catalysed by methionine synthase / methylenetetrahydrofolate reductase (NADH): yitJ.
* 2-Oxo-3-hydroxy-4-phosphobutanoate <=> O-Phospho-4-hydroxy-L-threonine. O-Phospho-4-hydroxy-L-threonine + 2-Oxoglutarate <=> 2-Oxo-3-hydroxy-4-phosphobutanoate + L-Glutamate (R05085, EC 2.6.1.52). Catalysed by phosphoserine aminotransferase: serC.
* D-Glyceraldehyde 3-phosphate <=> 3-Phospho-D-glycerate. D-Glyceraldehyde 3-phosphate + NADP+ + H2O <=> 3-Phospho-D-glycerate + NADPH + H+ (R01058, EC 1.2.1.9). Catalysed by glyceraldehyde-3-phosphate dehydrogenase (NADP+): gapN (SMULJ23_1316).
* Adenosine <=> Inosine. Adenosine + H2O <=> Inosine + Ammonia (R01560, EC 3.5.4.4). Catalysed by adenosine deaminase: add (SMULJ23_0760).
* Inosine <=> Hypoxanthine. Inosine + Orthophosphate <=> Hypoxanthine + alpha-D-Ribose 1-phosphate (R01863, EC 2.4.2.1). Catalysed by purine-nucleoside phosphorylase: punA; purine-nucleoside phosphorylase: deoD.
* Thiamin monophosphate <=> Thiamine. Thiamin monophosphate + H2O <=> Thiamine + Orthophosphate (R02135, EC 3.1.3.100). Catalysed by ribosome biogenesis GTPase / thiamine phosphate phosphatase: engC (SMULJ23_1625).
* Thiamine <=> Thiamin diphosphate. ATP + Thiamine <=> AMP + Thiamin diphosphate (R00619, EC 2.7.6.2). Catalysed by thiamine pyrophosphokinase: SMULJ23_1623.
* L-Threonine <=> 2-Oxobutanoate. L-Threonine <=> 2-Oxobutanoate + Ammonia (R00996, EC 4.3.1.19). Catalysed by threonine dehydratase: ilvA (SMULJ23_1733).
* 7,8-Dihydroneopterin 3'-triphosphate <=> 6-Pyruvoyltetrahydropterin. 7,8-Dihydroneopterin 3'-triphosphate <=> 6-Pyruvoyltetrahydropterin + Triphosphate (R04286, EC 4.2.3.12). Catalysed by 6-pyruvoyltetrahydropterin/6-carboxytetrahydropterin synthase: ptpS.
* Ammonia <=> L-Glutamine. ATP + L-Glutamate + Ammonia <=> ADP + Orthophosphate + L-Glutamine (R00253, EC 6.3.1.2). Catalysed by glutamine synthetase: glnA (SMULJ23_1612).
* O-Phospho-L-homoserine <=> L-Threonine. O-Phospho-L-homoserine + H2O <=> L-Threonine + Orthophosphate (R01466, EC 4.2.3.1). Catalysed by threonine synthase: thrC (SMULJ23_0056).
* L-Serine <=> Pyruvate. L-Serine <=> Pyruvate + Ammonia (R00220, EC 4.3.1.19). Catalysed by threonine dehydratase: ilvA.
* Decaprenol phosphate + UDP-N-acetyl-D-glucosamine <=> GlcNAc-pyrophosphoryldecaprenol. UDP-N-acetyl-D-glucosamine + Decaprenol phosphate <=> UMP + GlcNAc-pyrophosphoryldecaprenol (R12075, EC 2.7.8.35). Catalysed by UDP-GlcNAc:undecaprenyl-phosphate/decaprenyl-phosphate GlcNAc-1-phosphate transferase: rgpG (SMULJ23_1722).
* 1D-myo-Inositol 3-phosphate <=> myo-Inositol. 1D-myo-Inositol 3-phosphate + H2O <=> myo-Inositol + Orthophosphate (R01187, EC 3.1.3.25). Catalysed by myo-inositol-1(or 4)-monophosphatase: SMULJ23_0900.
* Dihydrolipoylprotein <=> Lipoylprotein. Dihydrolipoylprotein + NAD+ <=> Lipoylprotein + NADH + H+ (R03815, EC 1.8.1.4). Catalysed by dihydrolipoyl dehydrogenase: adhD, pdhD.
* UDP-alpha-D-galactose <=> UDP-glucose. UDP-glucose <=> UDP-alpha-D-galactose (R00291, EC 5.1.3.2). Catalysed by UDP-glucose 4-epimerase: galE (SMULJ23_1125), galE (SMULJ23_1808).
* 1-Acyl-sn-glycerol 3-phosphate <=> Phosphatidate. Phosphatidate + CoA <=> 1-Acyl-sn-glycerol 3-phosphate + Acyl-CoA (R02241, EC 2.3.1.51). Catalysed by 1-acyl-sn-glycerol-3-phosphate acyltransferase: SMULJ23_1366.
* (S)-1-Pyrroline-5-carboxylate <=> L-Proline. L-Proline + NAD+ <=> (S)-1-Pyrroline-5-carboxylate + NADH + H+ (R01248, EC 1.5.1.2). Catalysed by pyrroline-5-carboxylate reductase: proC.
* Succinate semialdehyde <=> Succinate. Succinate semialdehyde + NAD+ + H2O <=> Succinate + NADH + H+ (R00713, EC 1.2.1.16). Catalysed by succinate-semialdehyde dehydrogenase / glutarate-semialdehyde dehydrogenase: gabD.
* Succinate semialdehyde <=> Succinate. Succinate semialdehyde + NADP+ + H2O <=> Succinate + NADPH + H+ (R00714, EC 1.2.1.16, 1.2.1.79). Catalysed by succinate-semialdehyde dehydrogenase / glutarate-semialdehyde dehydrogenase: gabD.
* alpha-D-Glucose 6-phosphate <=> D-Glucose 1-phosphate. D-Glucose 1-phosphate <=> alpha-D-Glucose 6-phosphate (R00959, EC 5.4.2.2). Catalysed by phosphoglucomutase: pgm.
* Phosphatidate <=> CDP-diacylglycerol. CTP + Phosphatidate <=> Diphosphate + CDP-diacylglycerol (R01799, EC 2.7.7.41). Catalysed by phosphatidate cytidylyltransferase: cdsA (SMULJ23_0358).
* L-Ornithine <=> D-Ornithine (R00672, EC 5.1.1.10). Catalysed by amino-acid racemase: SMULJ23_0043.
* L-Arogenate <=> L-Phenylalanine. L-Arogenate <=> L-Phenylalanine + H2O + CO2 (R00691, EC 4.2.1.51). Catalysed by prephenate dehydratase: pheA.
* UDP-N-acetyl-alpha-D-glucosamine <=> UDP-N-acetyl-D-mannosamine (R00420, EC 5.1.3.14). Catalysed by UDP-N-acetylglucosamine 2-epimerase (non-hydrolysing): epsC (SMULJ23_0673).
* D-Ribose 5-phosphate <=> 5-Phospho-alpha-D-ribose 1-diphosphate. ATP + D-Ribose 5-phosphate <=> AMP + 5-Phospho-alpha-D-ribose 1-diphosphate (R01049, EC 2.7.6.1). Catalysed by ribose-phosphate pyrophosphokinase: prs (SMULJ23_0019), krpS (SMULJ23_0984).
* 2-Oxoadipate <=> Glutaryl-CoA. 2-Oxoadipate + CoA + NAD+ <=> Glutaryl-CoA + CO2 + NADH + H+ (R01933, EC 1.2.1.-). Catalysed by dihydrolipoyl dehydrogenase: adhD, pdhD.
* Malonyl-[acyl-carrier protein] + Hexadecanoyl-[acp] <=> 3-Oxostearoyl-[acp]. Hexadecanoyl-[acp] + Malonyl-[acyl-carrier protein] <=> 3-Oxostearoyl-[acp] + Acyl-carrier protein + CO2 (R07762, EC 2.3.1.179). Catalysed by 3-oxoacyl-[acyl-carrier-protein] synthase II: fabF.
* 3-Oxostearoyl-[acp] <=> (3R)-3-Hydroxyoctadecanoyl-[acyl-carrier protein]. 3-Oxostearoyl-[acp] + NADPH + H+ <=> (3R)-3-Hydroxyoctadecanoyl-[acyl-carrier protein] + NADP+ (R07763, EC 1.1.1.100). Catalysed by 3-oxoacyl-[acyl-carrier protein] reductase: fabG.
* (3R)-3-Hydroxyoctadecanoyl-[acyl-carrier protein] <=> (2E)-Octadecenoyl-[acp]. (3R)-3-Hydroxyoctadecanoyl-[acyl-carrier protein] <=> (2E)-Octadecenoyl-[acp] + H2O (R07764, EC 2.3.1.-, 4.2.1.-). Catalysed by 3-hydroxyacyl-[acyl-carrier-protein] dehydratase: fabZ.
* (2E)-Octadecenoyl-[acp] <=> Octadecanoyl-[acyl-carrier protein]. (2E)-Octadecenoyl-[acp] + NADH + H+ <=> Octadecanoyl-[acyl-carrier protein] + NAD+ (R07765, EC 1.3.1.9). Catalysed by enoyl-[acyl-carrier protein] reductase II: fabK.
* Octanoic acid <=> [Lipoyl-carrier protein E2]-N6-octanoyl-L-lysine. ATP + Octanoic acid + Lipoyl-carrier protein E2 <=> [Lipoyl-carrier protein E2]-N6-octanoyl-L-lysine + AMP + Diphosphate (R12429, EC 6.3.1.20). Catalysed by lipoate---protein ligase: lplA (SMULJ23_0109).
* Retinol <=> Retinal. Retinol + NAD+ <=> Retinal + NADH + H+ (R02124, EC 1.1.1.1). Catalysed by S-(hydroxymethyl)glutathione dehydrogenase / alcohol dehydrogenase: adh1 (SMULJ23_0099).
* CoA <=> Acyl-carrier protein. CoA + Apo-[acyl-carrier protein] <=> Adenosine 3',5'-bisphosphate + Acyl-carrier protein (R01625, EC 2.7.8.7, 2.7.8.-). Catalysed by holo-[acyl-carrier protein] synthase: acpS (SMULJ23_0323); 4'-phosphopantetheinyl transferase: nrpC (SMULJ23_0165).
* Propanoyl-CoA <=> Propanoyl phosphate. Propanoyl-CoA + Orthophosphate <=> Propanoyl phosphate + CoA (R00921, EC 2.3.1.8). Catalysed by phosphate acetyltransferase: eutD.
* L-Glutamate <=> L-Glutamine. L-Glutamine + H2O <=> L-Glutamate + Ammonia (R00256, EC 6.3.5.5). Catalysed by carbamoyl-phosphate synthase large subunit: carB; carbamoyl-phosphate synthase small subunit: pyrA.
* 2-Oxoglutaramate <=> 2-Oxoglutarate. 2-Oxoglutaramate + H2O <=> 2-Oxoglutarate + Ammonia (R00269, EC 3.5.1.3). Catalysed by omega-amidase: cnhA (SMULJ23_0240).
* L-Glutamate <=> D-Glutamate (R00260, EC 5.1.1.3). Catalysed by glutamate racemase: murI (SMULJ23_0418).
* 2-Oxoglutarate <=> L-Glutamate. 2 L-Glutamate + NADP+ <=> L-Glutamine + 2-Oxoglutarate + NADPH + H+ (R00114, EC 1.4.1.13). Catalysed by glutamate synthase (NADPH) large chain: gltA; glutamate synthase (NADPH) small chain: gltD.
* Pyridoxine <=> Pyridoxine phosphate. ATP + Pyridoxine <=> ADP + Pyridoxine phosphate (R01909, EC 2.7.1.35). Catalysed by pyridoxine kinase: thiD (SMULJ23_0070), pdxK (SMULJ23_1072).
* Ammonia <=> Carbamoyl phosphate. ATP + Ammonia + HCO3- <=> ADP + Carbamoyl phosphate + H2O (R00150, EC 2.7.2.2). Catalysed by carbamate kinase: arcC (SMULJ23_1704), arcC (SMULJ23_1838).
* Acetyl phosphate <=> Acetate. Acetyl phosphate + H2O <=> Acetate + Orthophosphate (R00317, EC 3.6.1.7). Catalysed by acylphosphatase: acyP (SMULJ23_0412).
* Pyruvate <=> Acetyl-CoA. Pyruvate + CoA + NAD+ <=> Acetyl-CoA + CO2 + NADH + H+ (R00209, EC 1.2.1.104). Catalysed by pyruvate dehydrogenase E1 component subunit alpha: adhA (SMULJ23_0105); pyruvate dehydrogenase E1 component subunit beta: adhB (SMULJ23_0106); dihydrolipoyl dehydrogenase: adhD, pdhD; pyruvate dehydrogenase E2 component (dihydrolipoyllysine-residue acetyltransferase): adhC (SMULJ23_0107), pdhC (SMULJ23_0688).
* Pyruvate <=> Acetyl-CoA. Acetyl-CoA + Formate <=> CoA + Pyruvate (R00212, EC 2.3.1.54). Catalysed by formate C-acetyltransferase: pf1 (SMULJ23_1577).
* Pyruvate <=> (S)-Lactate. (S)-Lactate + NAD+ <=> Pyruvate + NADH + H+ (R00703, EC 1.1.1.27). Catalysed by L-lactate dehydrogenase: ldh (SMULJ23_0924).
* Pyruvate <=> L-Cysteine. L-Cysteine + H2O <=> Hydrogen sulfide + Pyruvate + Ammonia (R00782, EC 4.4.1.13). Catalysed by cysteine-S-conjugate beta-lyase: metC.
* L-Cystine <=> Thiocysteine. L-Cystine + H2O <=> Pyruvate + Ammonia + Thiocysteine (R02408, EC 4.4.1.13). Catalysed by cysteine-S-conjugate beta-lyase: metC.
* D-Alanine <=> D-Alanyl-D-alanine. ATP + 2 D-Alanine <=> ADP + Orthophosphate + D-Alanyl-D-alanine (R01150, EC 6.3.2.4). Catalysed by D-alanine-D-alanine ligase: ddl (SMULJ23_1386).
* D-Alanine <=> O-D-Alanyl-poly(ribitol phosphate). ATP + D-Alanine + Poly(ribitol phosphate) <=> AMP + Diphosphate + O-D-Alanyl-poly(ribitol phosphate) (R02718, EC 6.1.1.13). Catalysed by D-alanine--poly(phosphoribitol) ligase subunit 1: dltA (SMULJ23_0444); D-alanine--poly(phosphoribitol) ligase subunit 2: dltC (SMULJ23_0446).
* L-Cysteine <=> D-Cysteine (R00903, EC 5.1.1.10). Catalysed by amino-acid racemase: SMULJ23_0043.
* L-Cysteine + [Enzyme]-cysteine <=> [Enzyme]-S-sulfanylcysteine. [Enzyme]-cysteine + L-Cysteine <=> [Enzyme]-S-sulfanylcysteine + L-Alanine (R07460, EC 2.8.1.7). Catalysed by cysteine desulfurase: icsS1 (SMULJ23_0983), nifS2 (SMULJ23_1170).
* Phosphoenolpyruvate <=> Pyruvate. Nucleoside triphosphate + Pyruvate <=> NDP + Phosphoenolpyruvate (R02320, EC 2.7.1.40). Catalysed by pyruvate kinase: pykF.
* Oxaloacetate <=> Pyruvate. Oxaloacetate + 2 Sodium cation <=> Pyruvate + CO2 + 2 Sodium cation (R12212, EC 7.2.4.2). Catalysed by oxaloacetate decarboxylase (Na+ extruding) subunit alpha: pycB (SMULJ23_1009); carboxybiotin decarboxylase: oadB (SMULJ23_1015).
* 2-Oxoglutarate <=> Succinyl-CoA. 2-Oxoglutarate + CoA + NAD+ <=> Succinyl-CoA + CO2 + NADH + H+ (R08549, EC 1.2.1.105). Catalysed by dihydrolipoyl dehydrogenase: adhD, pdhD.
* L-Glutamine <=> D-Glutamine (R00579, EC 5.1.1.10). Catalysed by amino-acid racemase: SMULJ23_0043.
* (S)-Malate <=> (S)-Lactate. (S)-Malate <=> (S)-Lactate + CO2 (R11074, EC 4.1.1.101). Catalysed by malolactic enzyme: mleS (SMULJ23_0115).
* 2-Phenylacetamide <=> Phenylacetic acid. 2-Phenylacetamide + H2O <=> Phenylacetic acid + Ammonia (R02540, EC 3.5.1.4). Catalysed by amidase: nylA (SMULJ23_0835).
* GTP <=> Guanosine 3'-diphosphate 5'-triphosphate. ATP + GTP <=> AMP + Guanosine 3'-diphosphate 5'-triphosphate (R00429, EC 2.7.6.5). Catalysed by GTP diphosphokinase / guanosine-3',5'-bis(diphosphate) 3'-diphosphatase: relA (SMULJ23_1791); GTP pyrophosphokinase: relA (SMULJ23_0986), SMULJ23_1098.
* Guanosine 3',5'-bis(diphosphate) <=> GDP. Guanosine 3',5'-bis(diphosphate) + H2O <=> GDP + Diphosphate (R00336, EC 3.1.7.2). Catalysed by GTP diphosphokinase / guanosine-3',5'-bis(diphosphate) 3'-diphosphatase: relA.
* GDP <=> GTP. GTP + Pyruvate <=> GDP + Phosphoenolpyruvate (R00430, EC 2.7.1.40). Catalysed by pyruvate kinase: pykF.
* Guanine <=> GMP. GMP + Diphosphate <=> Guanine + 5-Phospho-alpha-D-ribose 1-diphosphate (R01229, EC 2.4.2.8). Catalysed by hypoxanthine phosphoribosyltransferase: hprT (SMULJ23_0012).
* Xanthine <=> Xanthosine 5'-phosphate. Xanthosine 5'-phosphate + Diphosphate <=> Xanthine + 5-Phospho-alpha-D-ribose 1-diphosphate (R02142, EC 2.4.2.8). Catalysed by hypoxanthine phosphoribosyltransferase: hprT.
* Xanthosine <=> Xanthine. Xanthosine + Orthophosphate <=> Xanthine + alpha-D-Ribose 1-phosphate (R02297, EC 2.4.2.1). Catalysed by purine-nucleoside phosphorylase: punA; purine-nucleoside phosphorylase: deoD.
* dGTP <=> dGMP. dGTP + H2O <=> dGMP + Diphosphate (R01855, EC 3.6.1.-). Catalysed by XTP/dITP diphosphohydrolase: SMULJ23_0419.
* Deoxyguanosine <=> Guanine. Deoxyguanosine + Orthophosphate <=> Guanine + 2-Deoxy-D-ribose 1-phosphate (R01969, EC 2.4.2.1). Catalysed by purine-nucleoside phosphorylase: punA; purine-nucleoside phosphorylase: deoD.
* GTP <=> dGTP. GTP + Formate <=> dGTP + CO2 + H2O (R11633, EC 1.1.98.6). Catalysed by ribonucleoside-triphosphate reductase (formate): nrdD (SMULJ23_1818).
* Dihydrofolate <=> Folate. Dihydrofolate + NAD+ <=> Folate + NADH + H+ (R02235, EC 1.5.1.3). Catalysed by dihydrofolate reductase: dfrA.
* Folate <=> Tetrahydrofolate. Tetrahydrofolate + 2 NAD+ <=> Folate + 2 NADH + 2 H+ (R00937, EC 1.5.1.3). Catalysed by dihydrofolate reductase: dfrA.
* Folinic acid <=> 5,10-Methenyltetrahydrofolate. ATP + Folinic acid + H+ <=> ADP + Orthophosphate + 5,10-Methenyltetrahydrofolate (R02301, EC 6.3.3.2). Catalysed by 5-formyltetrahydrofolate cyclo-ligase: ybhA (SMULJ23_1650).
* Tetrahydrofolate <=> 10-Formyltetrahydrofolate. L-Methionyl-tRNA + 10-Formyltetrahydrofolate <=> Tetrahydrofolate + N-Formylmethionyl-tRNA (R03940, EC 2.1.2.9). Catalysed by methionyl-tRNA formyltransferase: fmt (SMULJ23_1509).
* Tetrahydrofolate <=> 5,10-Methenyltetrahydrofolate. 5'-Phosphoribosylglycinamide + 5,10-Methenyltetrahydrofolate + H2O <=> 5'-Phosphoribosyl-N-formylglycinamide + Tetrahydrofolate (R04326, EC 2.1.2.2). Catalysed by phosphoribosylglycinamide formyltransferase 1: purN.
* Folate <=> Tetrahydrofolate. Tetrahydrofolate + 2 NADP+ <=> Folate + 2 NADPH + 2 H+ (R00940, EC 1.5.1.3). Catalysed by dihydrofolate reductase: dfrA.
* Dihydrofolate <=> Folate. Dihydrofolate + NADP+ <=> Folate + NADPH + H+ (R02236, EC 1.5.1.3). Catalysed by dihydrofolate reductase: dfrA.
* L-Methionine <=> Methanethiol. O-Acetyl-L-homoserine + Methanethiol <=> L-Methionine + Acetate (R00651, EC 2.5.1.49). Catalysed by O-acetylhomoserine (thiol)-lyase: cysD (SMULJ23_0870).
* Adenosine <=> Adenine. Adenosine + Orthophosphate <=> Adenine + alpha-D-Ribose 1-phosphate (R01561, EC 2.4.2.1). Catalysed by purine-nucleoside phosphorylase: punA; purine-nucleoside phosphorylase: deoD.
* AMP <=> Adenine. AMP + Diphosphate <=> Adenine + 5-Phospho-alpha-D-ribose 1-diphosphate (R00190, EC 2.4.2.7). Catalysed by adenine phosphoribosyltransferase: aptA (SMULJ23_0648).
* dATP <=> dADP. dATP + Pyruvate <=> dADP + Phosphoenolpyruvate (R01138, EC 2.7.1.40). Catalysed by pyruvate kinase: pykF.
* dADP <=> dAMP. ATP + dAMP <=> ADP + dADP (R01547, EC 2.7.4.3). Catalysed by adenylate kinase: adk.
* Deoxyadenosine <=> Deoxyinosine. Deoxyadenosine + H2O <=> Deoxyinosine + Ammonia (R02556, EC 3.5.4.4). Catalysed by adenosine deaminase: add.
* Deoxyadenosine <=> Adenine. Deoxyadenosine + Orthophosphate <=> Adenine + 2-Deoxy-D-ribose 1-phosphate (R02557, EC 2.4.2.1). Catalysed by purine-nucleoside phosphorylase: punA; purine-nucleoside phosphorylase: deoD.
* ATP <=> dATP. ATP + Formate <=> dATP + CO2 + H2O (R11634, EC 1.1.98.6). Catalysed by ribonucleoside-triphosphate reductase (formate): nrdD.
* L-Methionine <=> L-Methionine S-oxide. L-Methionine + Thioredoxin disulfide + H2O <=> L-Methionine S-oxide + Thioredoxin (R02025, EC 1.8.4.14). Catalysed by L-methionine (R)-S-oxide reductase: SMULJ23_0543.
* 1-(5'-Phosphoribosyl)-5-amino-4-imidazolecarboxamide <=> 5-Amino-4-imidazolecarboxyamide. 1-(5'-Phosphoribosyl)-5-amino-4-imidazolecarboxamide + Diphosphate <=> 5-Amino-4-imidazolecarboxyamide + 5-Phospho-alpha-D-ribose 1-diphosphate (R04378, EC 2.4.2.7). Catalysed by adenine phosphoribosyltransferase: aptA.
* Hypoxanthine <=> Deoxyinosine. Deoxyinosine + Orthophosphate <=> Hypoxanthine + 2-Deoxy-D-ribose 1-phosphate (R02748, EC 2.4.2.1). Catalysed by purine-nucleoside phosphorylase: punA; purine-nucleoside phosphorylase: deoD.
* IMP <=> Hypoxanthine. IMP + Diphosphate <=> Hypoxanthine + 5-Phospho-alpha-D-ribose 1-diphosphate (R01132, EC 2.4.2.8). Catalysed by hypoxanthine phosphoribosyltransferase: hprT.
* Dimethylallyl diphosphate <=> tRNA containing 6-isopentenyladenosine. Dimethylallyl diphosphate + tRNA adenine <=> Diphosphate + tRNA containing 6-isopentenyladenosine (R01122, EC 2.5.1.75). Catalysed by tRNA dimethylallyltransferase: miaA (SMULJ23_0640).
* 3-Methyl-2-oxobutanoic acid <=> L-Valine. L-Valine + Pyruvate <=> 3-Methyl-2-oxobutanoic acid + L-Alanine (R01215, EC 2.6.1.66). Catalysed by alanine-synthesizing transaminase: yfbQ.
* 2-Oxobutanoate <=> Propanoyl-CoA. 2-Oxobutanoate + CoA <=> Propanoyl-CoA + Formate (R06987, EC 2.3.1.54). Catalysed by formate C-acetyltransferase: pf1.
* D-Fructose <=> D-Fructose 6-phosphate. ATP + D-Fructose <=> ADP + D-Fructose 6-phosphate (R00760, EC 2.7.1.4). Catalysed by fructokinase: scrK (SMULJ23_0318).
* D-Fructose 1-phosphate <=> Glycerone phosphate. D-Fructose 1-phosphate <=> Glycerone phosphate + D-Glyceraldehyde (R02568, EC 4.1.2.13). Catalysed by fructose-bisphosphate aldolase, class II: fba, fbaA.
* D-Fructose 1-phosphate <=> D-Fructose 1,6-bisphosphate. ATP + D-Fructose 1-phosphate <=> ADP + D-Fructose 1,6-bisphosphate (R13203, EC 2.7.1.56). Catalysed by 1-phosphofructokinase: pfkB (SMULJ23_1142).
* D-Mannose <=> D-Mannose 6-phosphate. Protein N(pi)-phospho-L-histidine + D-Mannose <=> Protein histidine + D-Mannose 6-phosphate (R02630, EC 2.7.1.191). Catalysed by mannose PTS system EIIAB component: ptnA (SMULJ23_0285); mannose PTS system EIIC component: SMULJ23_0082, levC (SMULJ23_0221), ptnC (SMULJ23_0284); mannose PTS system EIID component: SMULJ23_0083, SMULJ23_0283.
* D-Fructose <=> D-Fructose 1-phosphate. Protein N(pi)-phospho-L-histidine + D-Fructose <=> Protein histidine + D-Fructose 1-phosphate (R03232, EC 2.7.1.202). Catalysed by fructose PTS system EIIA component: SMULJ23_0095; fructose PTS system EIIBC or EIIC component: SMULJ23_0094, fruAB (SMULJ23_1141).
* beta-D-Glucose <=> beta-D-Glucose 6-phosphate. ATP + beta-D-Glucose <=> ADP + beta-D-Glucose 6-phosphate (R01600, EC 2.7.1.2). Catalysed by glucokinase: glk.
* Cytidine <=> Uridine. Cytidine + H2O <=> Uridine + Ammonia (R01878, EC 3.5.4.5). Catalysed by cytidine deaminase: cdd (SMULJ23_0917).
* Cytidine <=> Cytosine. Cytidine + Orthophosphate <=> Cytosine + alpha-D-Ribose 1-phosphate (R02296, EC 2.4.2.2). Catalysed by pyrimidine-nucleoside phosphorylase: pdp.
* CMP <=> Cytidine. ATP + Cytidine <=> ADP + CMP (R00513, EC 2.7.1.48). Catalysed by uridine kinase: urk (SMULJ23_0718).
* CMP <=> Cytidine. UTP + Cytidine <=> UDP + CMP (R00516). Catalysed by uridine kinase: urk.
* CMP <=> Cytidine. GTP + Cytidine <=> GDP + CMP (R00517, EC 2.7.1.48). Catalysed by uridine kinase: urk.
* CMP <=> Cytidine. dATP + Cytidine <=> dADP + CMP (R01548). Catalysed by uridine kinase: urk.
* CMP <=> Cytidine. dGTP + Cytidine <=> dGDP + CMP (R02091). Catalysed by uridine kinase: urk.
* CMP <=> Cytidine. dCTP + Cytidine <=> dCDP + CMP (R02371). Catalysed by uridine kinase: urk.
* CMP <=> Cytidine. dUTP + Cytidine <=> dUDP + CMP (R02372). Catalysed by uridine kinase: urk.
* CDP <=> CMP. ATP + CMP <=> ADP + CDP (R00512, EC 2.7.4.25). Catalysed by CMP/dCMP kinase: cmk (SMULJ23_1304).
* dUDP <=> dUMP. ATP + dUMP <=> ADP + dUDP (R02098, EC 2.7.4.9). Catalysed by dTMP kinase: kthY.
* dUMP <=> dCMP. dCMP + H2O <=> dUMP + Ammonia (R01663, EC 3.5.4.12). Catalysed by dCMP deaminase: comEB (SMULJ23_0310).
* dUTP <=> UTP. UTP + Formate <=> dUTP + CO2 + H2O (R11635, EC 1.1.98.6). Catalysed by ribonucleoside-triphosphate reductase (formate): nrdD.
* CTP <=> dCTP. CTP + Formate <=> dCTP + CO2 + H2O (R11636, EC 1.1.98.6). Catalysed by ribonucleoside-triphosphate reductase (formate): nrdD.
* Glutaconyl-1-CoA <=> Crotonoyl-CoA. Glutaconyl-1-CoA <=> Crotonoyl-CoA + CO2 (R03028, EC 1.3.8.6, 7.2.4.5). Catalysed by carboxybiotin decarboxylase: oadB.
* L-Serine <=> D-Serine (R00589, EC 5.1.1.10). Catalysed by amino-acid racemase: SMULJ23_0043.
* L-Serine <=> 5,10-Methylenetetrahydromethanopterin. L-Serine + 5,6,7,8-Tetrahydromethanopterin <=> 5,10-Methylenetetrahydromethanopterin + Glycine + H2O (R09099, EC 2.1.2.1). Catalysed by glycine hydroxymethyltransferase: glyA.
* Hydroxyproline <=> L-1-Pyrroline-3-hydroxy-5-carboxylate. Hydroxyproline + NAD+ <=> L-1-Pyrroline-3-hydroxy-5-carboxylate + NADH + H+ (R03291, EC 1.5.1.2). Catalysed by pyrroline-5-carboxylate reductase: proC.
* Hydroxyproline <=> L-1-Pyrroline-3-hydroxy-5-carboxylate. Hydroxyproline + NADP+ <=> L-1-Pyrroline-3-hydroxy-5-carboxylate + NADPH + H+ (R03293, EC 1.5.1.2). Catalysed by pyrroline-5-carboxylate reductase: proC.
* alpha-D-Ribose 1-phosphate <=> D-Ribose 5-phosphate (R01057, EC 5.4.2.2, 5.4.2.7). Catalysed by phosphoglucomutase: pgm; phosphopentomutase: deoB (SMULJ23_0820).
* UMP <=> Uracil. UMP + Diphosphate <=> Uracil + 5-Phospho-alpha-D-ribose 1-diphosphate (R00966, EC 2.4.2.9). Catalysed by uracil phosphoribosyltransferase: upp (SMULJ23_0460); pyrimidine operon attenuation protein / uracil phosphoribosyltransferase: pyrR (SMULJ23_1156).
* UMP <=> Uridine. UTP + Uridine <=> UDP + UMP (R00967). Catalysed by uridine kinase: urk.
* UMP <=> Uridine. GTP + Uridine <=> GDP + UMP (R00968, EC 2.7.1.48). Catalysed by uridine kinase: urk.
* UMP <=> Uridine. ITP + Uridine <=> IDP + UMP (R00970). Catalysed by uridine kinase: urk.
* UMP <=> Uridine. dGTP + Uridine <=> dGDP + UMP (R01880). Catalysed by uridine kinase: urk.
* UMP <=> Uridine. dTTP + Uridine <=> dTDP + UMP (R02097). Catalysed by uridine kinase: urk.
* UMP <=> Uridine. dCTP + Uridine <=> dCDP + UMP (R02327). Catalysed by uridine kinase: urk.
* UMP <=> Uridine. dUTP + Uridine <=> dUDP + UMP (R02332). Catalysed by uridine kinase: urk.
* Thiamin diphosphate <=> Thiamin monophosphate. Thiamin diphosphate + H2O <=> Thiamin monophosphate + Orthophosphate (R00615, EC 3.6.1.-). Catalysed by ribosome biogenesis GTPase / thiamine phosphate phosphatase: engC.
* Thiamin diphosphate <=> Thiamin triphosphate. Thiamin diphosphate + ADP <=> Thiamin triphosphate + AMP (R11319, EC 2.7.4.3). Catalysed by adenylate kinase: adk.
* Inositol 1-phosphate <=> myo-Inositol. Inositol 1-phosphate + H2O <=> myo-Inositol + Orthophosphate (R01185, EC 3.1.3.25). Catalysed by myo-inositol-1(or 4)-monophosphatase: SMULJ23_0900.
* Menaquinone <=> Menaquinol. Menaquinone + H+ + NADH <=> Menaquinol + NAD+ (R02964, EC 1.6.5.2). Catalysed by NAD(P)H dehydrogenase (quinone): SMULJ23_0689; NAD(P)H dehydrogenase (quinone): SMULJ23_1215.
* L-Homocysteine <=> L-Methionine. S-Methyl-L-methionine + L-Homocysteine <=> 2 L-Methionine (R11063, EC 2.1.1.10). Catalysed by homocysteine S-methyltransferase: mmuM (SMULJ23_1074).
* UDP-N-acetylmuramoyl-L-alanyl-gamma-D-glutamyl-meso-2,6-diaminopimelate <=> UDP-N-acetylmuramoyl-L-alanyl-D-glutamyl-6-carboxy-L-lysyl-D-alanyl-D-alanine. ATP + UDP-N-acetylmuramoyl-L-alanyl-gamma-D-glutamyl-meso-2,6-diaminopimelate + D-Alanyl-D-alanine <=> ADP + Orthophosphate + UDP-N-acetylmuramoyl-L-alanyl-D-glutamyl-6-carboxy-L-lysyl-D-alanyl-D-alanine (R04617, EC 6.3.2.10). Catalysed by UDP-N-acetylmuramoyl-tripeptide--D-alanyl-D-alanine ligase: murF (SMULJ23_1383).
* UDP-N-acetylmuramoyl-L-alanyl-D-glutamyl-6-carboxy-L-lysyl-D-alanyl-D-alanine <=> Undecaprenyl-diphospho-N-acetylmuramoyl-L-alanyl-D-glutamyl-meso-2,6-diaminopimeloyl-D-alanyl-D-alanine. UDP-N-acetylmuramoyl-L-alanyl-D-glutamyl-6-carboxy-L-lysyl-D-alanyl-D-alanine + di-trans,poly-cis-Undecaprenyl phosphate <=> UMP + Undecaprenyl-diphospho-N-acetylmuramoyl-L-alanyl-D-glutamyl-meso-2,6-diaminopimeloyl-D-alanyl-D-alanine (R05630, EC 2.7.8.13). Catalysed by phospho-N-acetylmuramoyl-pentapeptide-transferase: mraY (SMULJ23_1531).
* Undecaprenyl-diphospho-N-acetylmuramoyl-L-alanyl-D-glutamyl-meso-2,6-diaminopimeloyl-D-alanyl-D-alanine <=> Undecaprenyl-diphospho-N-acetylmuramoyl-(N-acetylglucosamine)-L-alanyl-D-glutamyl-meso-2,6-diaminopimeloyl-D-alanyl-D-alanine. Undecaprenyl-diphospho-N-acetylmuramoyl-L-alanyl-D-glutamyl-meso-2,6-diaminopimeloyl-D-alanyl-D-alanine + UDP-N-acetyl-alpha-D-glucosamine <=> Undecaprenyl-diphospho-N-acetylmuramoyl-(N-acetylglucosamine)-L-alanyl-D-glutamyl-meso-2,6-diaminopimeloyl-D-alanyl-D-alanine + UDP (R05032, EC 2.4.1.227). Catalysed by UDP-N-acetylglucosamine--N-acetylmuramyl-(pentapeptide) pyrophosphoryl-undecaprenol N-acetylglucosamine transferase: murG (SMULJ23_1440).
* Sucrose <=> D-Glucose + D-Fructose. Sucrose + H2O <=> D-Fructose + D-Glucose (R00801, EC 3.2.1.26). Catalysed by beta-fructofuranosidase: scrB (SMULJ23_0316).
* Sucrose <=> D-Glucose 1-phosphate. Sucrose + Orthophosphate <=> D-Fructose + D-Glucose 1-phosphate (R00803, EC 2.4.1.7). Catalysed by sucrose phosphorylase: gtfA (SMULJ23_1131).
* Sucrose <=> D-Fructose. Sucrose + Dextran <=> D-Fructose + Dextran (R02120, EC 2.4.1.5). Catalysed by dextransucrase: gtfC (SMULJ23_1026), gtfB (SMULJ23_1027), gtfD (SMULJ23_1111).
* alpha,alpha'-Trehalose 6-phosphate <=> D-Glucose. H2O + alpha,alpha'-Trehalose 6-phosphate <=> D-Glucose + D-Glucose 6-phosphate (R00837, EC 3.2.1.93). Catalysed by trehalose-6-phosphate hydrolase: treA (SMULJ23_1785).
* O-Succinyl-L-homoserine <=> 2-Oxobutanoate. O-Succinyl-L-homoserine + H2O <=> 2-Oxobutanoate + Succinate + Ammonia (R00999, EC 2.5.1.48). Catalysed by cystathionine gamma-synthase: metB.
* O-Succinyl-L-homoserine <=> L-Homocysteine. O-Succinyl-L-homoserine + Hydrogen sulfide <=> L-Homocysteine + Succinate (R01288, EC 2.5.1.48). Catalysed by cystathionine gamma-synthase: metB.
* (Indol-3-yl)acetamide <=> Indole-3-acetate. (Indol-3-yl)acetamide + H2O <=> Indole-3-acetate + Ammonia (R03096, EC 3.5.1.4). Catalysed by amidase: nylA.
* Nicotinate D-ribonucleotide <=> Nicotinate. Nicotinate D-ribonucleotide + Diphosphate + ADP + Orthophosphate <=> Nicotinate + 5-Phospho-alpha-D-ribose 1-diphosphate + ATP + H2O + H+ (R01724, EC 6.3.4.21). Catalysed by nicotinate phosphoribosyltransferase: pncB (SMULJ23_1523).
* Nicotinate D-ribonucleotide <=> Deamino-NAD+. Deamino-NAD+ + H2O <=> AMP + Nicotinate D-ribonucleotide (R03004, EC 3.6.1.22). Catalysed by NAD+ diphosphatase: SMULJ23_1161.

This pathway is Metabolic pathways - Streptococcus mutans LJ23 (serotype k).
KEGG pathway smj01100
